Organism: Escherichia coli
Category: Metabolic

Summary:
Phospholipids are membrane components in E. coli. The major phospholipids of E. coli are phosphatidylethanolamine, phosphatidylglycerol and cardiolipin. All phospholipids contain sn-glycerol-3-phosphate esterified with fatty acids at the sn-1 and sn-2 positions. The reaction starts from a glycerone phosphate (dihydroxyacetone phosphate) produced in glycolysis. The glycerone phosphate is transformed to a sn-glycerol 3-phosphate (glycerol 3 phosphate) by NADPH driven glycerol-3-phosphate dehydrogenase. Sn-glycerol 3-phosphate is transformed to a 1-acyl-sn-glycerol 3-phosphate(1-oleyl-2-lyso-phosphatidate , 1-palmitoylglycerol 3-phosphate , 1-stearoyl-sn-glycerol 3-phosphate). This can be achieve by a sn-glycerol-3-phosphate 1-0-acyltransferase that interacts either with a long-chain acyl-CoA or with an acyl-[acp]. The 1-acyl-sn-glycerol 3-phosphate is transformed into a 1,2-diacyl-sn-glycerol 3-phosphate through a 1-acylglycerol-3-phosphate O-acyltransferase. This compound is then converted into a CPD-diacylglycerol through a CTP (phosphatidate cytididyltransferase. CPD-diacylglycerol can be transformed either to a L-1-phosphatidylserine or a L-1-phosphatidylglycerol-phosphate through a phosphatidylserine synthase or a phosphatidylglycerophosphate synthase respectively. The L-1-phosphatidylserine transforms into L-1-phosphatidylethanolamine through a phosphatidylserine decarboxylase, o the other hand L-1-phosphatidylglycerol-phosphate gets transformed into a L-1-phosphatidyl-glycerol through a phosphatidylglycerophosphatase. These 2 products combines produce a cardiolipin and a ethanolamine. The L-1 phosphatidyl-glycerol can also interact with cardiolipin synthase resulting in a glycerol and a cardiolipin.

Reactions among these elements:
1. Dihydroxyacetone phosphate + Hydrogen Ion + NADPH => NADP + Glycerol 3-phosphate; enzyme: glycerol-3-phosphate dehydrogenase (aerobic) (gpsA)
2. CDP-DG(14:1(9Z)/16:0) + Glycerol 3-phosphate => PGP(14:1(9Z)/16:0) + Hydrogen Ion + Cytidine monophosphate; enzyme: CDP-diacylglycerol--glycerol-3-phosphate 3-phosphatidyltransferase
3. Myristoleoyl-CoA + Glycerol 3-phosphate => Coenzyme A + LysoPA(14:1(9Z)/0:0); enzyme: Glycerol-3-phosphate acyltransferase

Proteins:
Glycerol-3-phosphate dehydrogenase [NAD(P)+] (gpsA, P0A6S7); Glycerol-3-phosphate acyltransferase (plsB, P0A7A7); 1-acyl-sn-glycerol-3-phosphate acyltransferase (plsC, P26647); Phosphatidate cytidylyltransferase (cdsA, P0ABG1); CDP-diacylglycerol--serine O-phosphatidyltransferase (pssA, P23830); Phosphatidylserine decarboxylase proenzyme (psd, P0A8K1); CDP-diacylglycerol--glycerol-3-phosphate 3-phosphatidyltransferase (pgsA, P0ABF8); Phosphatidylglycerophosphatase B (pgpB, P0A924); Phosphatidylglycerophosphatase A (pgpA, P18200); Cardiolipin synthase C (clsC, P75919)

Metabolites:
CDP-DG(14:1(9Z)/16:0); Cytidine monophosphate; Cytidine triphosphate; DG(14:1(9Z)/16:0/0:0); Dihydroxyacetone phosphate; Ethanolamine; Glycerol 3-phosphate; L-Serine; LysoPA(14:1(9Z)/0:0); Myristoleoyl-CoA; NADP; NADPH; PE(14:1(9Z)/16:0); PG(14:1(9Z)/16:0); PGP(14:1(9Z)/16:0); PS(14:1(9Z)/16:0)

References:
PMID 26443744

Pathway: Phospholipid Biosynthesis CL(14:1(9Z)/16:0/14:1(9Z)/16:0) (PW751698)